Valine, leucine, and isoleucine metabolism in Staphylococcus epidermidis UC7032
Subsystem of AGORA2 Staphylococcus epidermidis UC7032, a genome-scale metabolic model of Staphylococcus epidermidis UC7032, version 2.01. It holds 37 reactions and 33 genes.

1. (S)-2-methylbutanoyl-CoA:enzyme N6-(dihydrolipoyl)lysine S-(2-methylbutanoyl)transferase, EC 2.3.1.168
   2-methylbutanoyl-CoA(4-) + dihydrolipoamide <=> S-(2-Methylbutanoyl)-dihydrolipoamide + CoA  (cytosol)
   Genes: L086_RS00945

2. 3-methylbutanoyl-CoA:enzyme N6-(dihydrolipoyl)lysine, EC 2.3.1.168
   dihydrolipoamide + Isovaleryl-CoA <=> S-(2-Methylbutanoyl)-dihydrolipoamide + CoA  (cytosol)
   Genes: L086_RS00945

3. LPAMMBT2, EC 1.2.4.4
   2-Methyl-1-hydroxybutyl-TPP + lipoamide <=> S-(2-Methylbutanoyl)-dihydrolipoamide + Thiamine diphosphate  (cytosol)
   Genes: L086_RS00955 and L086_RS00950

4. Branched-chain alpha-keto acid dehydrogenase, E1 component, beta subunit (EC 1.2.4.4)
   3-methyl-2-oxobutanoate + H+ + Thiamine diphosphate => 2-Methyl-1-hydroxypropyl-TPP + CO2  (cytosol)
   Genes: L086_RS00950 and L086_RS00955

5. LPAMMPT, EC 1.2.4.4
   2-Methyl-1-hydroxypropyl-TPP + lipoamide <=> S-(2-Methylpropanoyl)-dihydrolipoamide + Thiamine diphosphate  (cytosol)
   Genes: L086_RS00950 and L086_RS00955

6. 2-methylpropanoyl-coa[c]:enzyme N6-(dihydrolipoyl)lysine, EC 2.3.1.168
   dihydrolipoamide + isobutyryl-CoA(4-) <=> S-(2-Methylpropanoyl)-dihydrolipoamide + CoA  (cytosol)
   Genes: L086_RS00945

7. 3 methyl 2 oxopentanoate decarboxylase, EC 1.2.4.4
   3-methyl-2-oxopentanoate + H+ + Thiamine diphosphate => 2-Methyl-1-hydroxybutyl-TPP + CO2  (cytosol)
   Genes: L086_RS00955 and L086_RS00950

8. 4-methyl-2-oxopentanoate decarboxylase, EC 1.2.4.4
   4-methyl-2-oxopentanoate + H+ + Thiamine diphosphate => 3-Methyl-1-hydroxybutyl-TPP + CO2  (cytosol)
   Genes: L086_RS00955 and L086_RS00950

9. LPAMMBT, EC 1.2.4.4
   3-Methyl-1-hydroxybutyl-TPP + lipoamide <=> S-(3-Methylbutanoyl)-dihydrolipoamide + Thiamine diphosphate  (cytosol)
   Genes: L086_RS00950 and L086_RS00955

10. (S)-2-Aceto-2-hydroxybutanoate pyruvate-lyase (carboxylating), EC 2.2.1.6
   2-Oxobutanoate + Hydroxy ethyl Thiamin diphosphate <=> (S)-2-Aceto-2-hydroxybutanoate + Thiamine diphosphate  (cytosol)
   Genes: 1327991.3.498_7.peg or 1327991.3.499_6.peg

11. (S)-2-Aceto-2-hydroxybutanoate isomerase, EC 1.1.1.86, 5.4.99.3
   (S)-2-Aceto-2-hydroxybutanoate <=> (R)-3-Hydroxy-3-methyl-2-oxopentanoate  (cytosol)
   Genes: (L086_RS08795 or WP_002497200.1) or (WP_002497200.1 or L086_RS08795)

12. (R)-2,3-Dihydroxy-3-methylpentanoate:NADP+ oxidoreductase, EC 1.1.1.86
   (R)-2,3-Dihydroxy-3-methylpentanoate + NADP+ <=> (R)-3-Hydroxy-3-methyl-2-oxopentanoate + H+ + NADPH  (cytosol)
   Genes: (L086_RS08795 or WP_002497200.1) or (L086_RS08795 or WP_002497200.1)

13. ketol-acid reductoisomerase (2-Acetolactate), EC 1.1.1.86
   (S)-2-Aceto-2-hydroxybutanoate + H+ + NADPH <=> (R)-2,3-Dihydroxy-3-methylpentanoate + NADP+  (cytosol)
   Genes: 1327991.3.497.peg

14. Dihydroxy-acid dehydratase (2,3-dihydroxy-3-methylpentanoate), EC 4.2.1.9
   (R)-2,3-Dihydroxy-3-methylpentanoate => 3-methyl-2-oxopentanoate + H2O  (cytosol)
   Genes: 1327991.3.500.peg

15. Isoleucine Transaminase, EC 2.6.1.42
   2-Oxoglutarate + L-isoleucine <=> 3-methyl-2-oxopentanoate + L-glutamate  (cytosol)
   Genes: 1327991.3.1850_18.peg

16. Leucine Transaminase, EC 2.6.1.42, 2.6.1.6, 2.6.1.67
   2-Oxoglutarate + L-leucine <=> 4-methyl-2-oxopentanoate + L-glutamate  (cytosol)
   Genes: 1327991.3.1850_18.peg

17. Valine Transaminase, EC 2.6.1.42, 2.6.1.6
   2-Oxoglutarate + L-valine <=> 3-methyl-2-oxobutanoate + L-glutamate  (cytosol)
   Genes: 1327991.3.1850_18.peg

18. 3-methyl-2-oxobutanoate synthase, EC 2.3.3.13, 4.1.3.12
   3-Carboxy-3-hydroxy-4-methylpentanoate + CoA + H+ <=> 3-methyl-2-oxobutanoate + Acetyl-CoA + H2O  (cytosol)
   Genes: 1327991.3.496.peg

19. pyruvatethiamin diphosphate acetaldehydetransferase, EC 2.2.1.6
   H+ + Pyruvate + Thiamine diphosphate => CO2 + Hydroxy ethyl Thiamin diphosphate  (cytosol)
   Genes: (WP_038813119.1 or L086_RS01835) or (L086_RS08785 and L086_RS08790) or L086_RS07820 or (L086_RS08270 and L086_RS08265) or (WP_002458257.1 or EQW00_RS04440) or (L086_RS01835 or WP_038813119.1)

20. 2-Acetolactate pyruvate-lyase (carboxylating), EC 2.2.1.6
   (S)-2-Acetolactate + Thiamine diphosphate <=> Hydroxy ethyl Thiamin diphosphate + Pyruvate  (cytosol)
   Genes: 1327991.3.498_7.peg or 1327991.3.499_6.peg

21. acetolactate synthase, EC 2.2.1.6
   H+ + 2 Pyruvate => (S)-2-Acetolactate + CO2  (cytosol)
   Genes: WP_002458257.1 or EQW00_RS04440

22. (S)-2-Acetolactate isomerase, EC 5.4.99.3, 1.1.1.86
   (S)-2-Acetolactate <=> 2-Oxo-3-hydroxyisovalerate  (cytosol)
   Genes: 1327991.3.497.peg

23. ketol-acid reductoisomerase (2,3-dihydroxy-3-methylbutanoate), EC 1.1.1.86
   (R)-2,3-Dihydroxy-3-methylbutanoate + NADP+ <=> 2-Oxo-3-hydroxyisovalerate + H+ + NADPH  (cytosol)
   Genes: 1327991.3.497.peg

24. ketol-acid reductoisomerase (2,3-dihydroxy-3-methylbutanoate), EC 1.1.1.86
   (R)-2,3-Dihydroxy-3-methylbutanoate + NADP+ <=> (S)-2-Acetolactate + H+ + NADPH  (cytosol)
   Genes: 1327991.3.497.peg

25. Lipoamide synthase, EC 1.2.4.1
   S-Acetyldihydrolipoamide + Thiamine diphosphate => Hydroxy ethyl Thiamin diphosphate + lipoamide  (cytosol)
   Genes: L086_RS08270 and L086_RS08265

26. (S)-2-methylbutanoyl-CoA:oxygen 2,3-oxidoreductase, EC 1.3.8.1
   2 2-methylbutanoyl-CoA(4-) + O2 => 2 2-methylcrotonoyl-CoA(4-) + 2 H2O  (cytosol)
   Genes: L086_RS09310

27. acyl-CoA dehydrogenase (Isobutiryl-CoA), EC 1.3.8.1
   2 isobutyryl-CoA(4-) + O2 => 2 2-Methylprop-2-enoyl-CoA + 2 H2O  (cytosol)
   Genes: L086_RS09310

28. (2S)-alpha-Leucine 2,3-aminomutase
   L-leucine <=> (3R)-beta-Leucine  (cytosol)
   Genes: L086_RS07715 or WP_038812561.1

29. dihydroxy-acid dehydratase (2,3-dihydroxy-3-methylbutanoate), EC 4.2.1.9
   (R)-2,3-Dihydroxy-3-methylbutanoate => 3-methyl-2-oxobutanoate + H2O  (cytosol)
   Genes: 1327991.3.500.peg

30. 3 hydroxyisobutyrate dehydrogenase, EC 1.1.1.31
   3-hydroxy-2-methylpropanoate + NAD+ => 2-methyl-3-oxopropanoate + H+ + NADH  (cytosol)
   Genes: L086_RS02965 or L086_RS06940 or WP_020363049.1

31. (2R,3S)-3-methylmalate:NAD+ oxidoreductase
   D-erythro-3-Methylmalate + NAD+ => 2-Oxobutanoate + CO2 + NADH  (cytosol)
   Genes: 1327991.3.495.peg

32. 3-isopropylmalate dehydrogenase (EC 1.1.1.85)
   3-Carboxy-2-hydroxy-4-methylpentanoate + NAD+ <=> 3-Carboxy-4-methyl-2-oxopentanoate + H+ + NADH  (cytosol)
   Genes: 1327991.3.495.peg

33. 2-Oxo-4-methyl-3-carboxypentanoate decarboxylation, EC 1.1.1.85
   3-Carboxy-4-methyl-2-oxopentanoate + H+ => 4-methyl-2-oxopentanoate + CO2  (cytosol)

34. 3-isopropylmalate dehydratase, EC 4.2.1.33
   3-Carboxy-2-hydroxy-4-methylpentanoate <=> 2-Isopropylmaleate + H2O  (cytosol)
   Genes: 1327991.3.493_16.peg or 1327991.3.494_15.peg

35. 2-isopropylmalate hydratase, EC 4.2.1.33
   2-Isopropylmaleate + H2O <=> 3-Carboxy-3-hydroxy-4-methylpentanoate  (cytosol)
   Genes: 1327991.3.493_16.peg or 1327991.3.494_15.peg

36. 2-Methylacetyl-CoA thiolase, EC 2.3.1.16
   2-methylacetoacetyl-CoA(4-) + CoA => Acetyl-CoA + Propanoyl-CoA  (cytosol)
   Genes: L086_RS05695 or L086_RS02600

37. L-Valine carboxy-lyase
   H+ + L-valine <=> CO2 + Isobutylamine  (cytosol)
   Genes: L086_RS07400 or WP_002475373.1